AGORA2 Roseburia nov ERR171282: Exchange/demand reaction
Organism: Roseburia nov ERR171282
120 reactions and 106 genes.

1. Demand for ATP, Cytosolic
   ATP + H2O → ADP + H+ + phosphate  (cytosol)
   MetaNetX MNXR892

2. DNA replication
   → DNA replication  (cytosol)
   Genes: (ERR171282.contigs.RAST.CDS.559 or ERR171282.contigs.RAST.CDS.130) and ERR171282.contigs.RAST.CDS.1837 and ERR171282.contigs.RAST.CDS.2876 and ERR171282.contigs.RAST.CDS.383 and unknown gene and ERR171282.contigs.RAST.CDS.1562 and ERR171282.contigs.RAST.CDS.1584 and unknown gene and (ERR171282.contigs.RAST.CDS.2767 or ERR171282.contigs.RAST.CDS.1566) and (ERR171282.contigs.RAST.CDS.2766 or ERR171282.contigs.RAST.CDS.1565) and ERR171282.contigs.RAST.CDS.1561 and ERR171282.contigs.RAST.CDS.2331 and unknown gene and ERR171282.contigs.RAST.CDS.2738 and (ERR171282.contigs.RAST.CDS.1032 or ERR171282.contigs.RAST.CDS.888) and (ERR171282.contigs.RAST.CDS.1413 or ERR171282.contigs.RAST.CDS.186) and ERR171282.contigs.RAST.CDS.439 and ERR171282.contigs.RAST.CDS.2343 and unknown gene and ERR171282.contigs.RAST.CDS.1913 and ERR171282.contigs.RAST.CDS.875 and (ERR171282.contigs.RAST.CDS.1660 or ERR171282.contigs.RAST.CDS.1891) and ERR171282.contigs.RAST.CDS.1912

3. Protein biosynthesis
   → Protein biosynthesis  (cytosol)
   Genes: ERR171282.contigs.RAST.CDS.751 and ERR171282.contigs.RAST.CDS.1136 and ERR171282.contigs.RAST.CDS.1161 and ERR171282.contigs.RAST.CDS.2815 and ERR171282.contigs.RAST.CDS.700 and ERR171282.contigs.RAST.CDS.2744 and ERR171282.contigs.RAST.CDS.1143 and ERR171282.contigs.RAST.CDS.1141 and ERR171282.contigs.RAST.CDS.2852 and ERR171282.contigs.RAST.CDS.2912 and unknown gene and ERR171282.contigs.RAST.CDS.1139 and ERR171282.contigs.RAST.CDS.2749 and ERR171282.contigs.RAST.CDS.1463 and ERR171282.contigs.RAST.CDS.1998 and ERR171282.contigs.RAST.CDS.1146 and ERR171282.contigs.RAST.CDS.1134 and ERR171282.contigs.RAST.CDS.672 and ERR171282.contigs.RAST.CDS.2254 and ERR171282.contigs.RAST.CDS.1137 and ERR171282.contigs.RAST.CDS.882 and ERR171282.contigs.RAST.CDS.1157 and (ERR171282.contigs.RAST.CDS.2043 or ERR171282.contigs.RAST.CDS.698) and ERR171282.contigs.RAST.CDS.2329 and ERR171282.contigs.RAST.CDS.1133 and ERR171282.contigs.RAST.CDS.2692 and ERR171282.contigs.RAST.CDS.2155 and ERR171282.contigs.RAST.CDS.2793 and ERR171282.contigs.RAST.CDS.1135 and unknown gene and ERR171282.contigs.RAST.CDS.1132 and ERR171282.contigs.RAST.CDS.2000 and ERR171282.contigs.RAST.CDS.1956 and unknown gene and ERR171282.contigs.RAST.CDS.1826 and unknown gene and ERR171282.contigs.RAST.CDS.2851 and ERR171282.contigs.RAST.CDS.1414 and ERR171282.contigs.RAST.CDS.1148 and ERR171282.contigs.RAST.CDS.1641 and ERR171282.contigs.RAST.CDS.1145 and ERR171282.contigs.RAST.CDS.1130 and ERR171282.contigs.RAST.CDS.1626 and ERR171282.contigs.RAST.CDS.440 and ERR171282.contigs.RAST.CDS.2694 and ERR171282.contigs.RAST.CDS.1140 and ERR171282.contigs.RAST.CDS.2684 and ERR171282.contigs.RAST.CDS.1458 and ERR171282.contigs.RAST.CDS.2605 and ERR171282.contigs.RAST.CDS.1131 and ERR171282.contigs.RAST.CDS.224 and ERR171282.contigs.RAST.CDS.1144 and ERR171282.contigs.RAST.CDS.750 and ERR171282.contigs.RAST.CDS.1138 and ERR171282.contigs.RAST.CDS.1159 and ERR171282.contigs.RAST.CDS.1560 and ERR171282.contigs.RAST.CDS.1399 and ERR171282.contigs.RAST.CDS.1832 and ERR171282.contigs.RAST.CDS.1147 and ERR171282.contigs.RAST.CDS.1879 and unknown gene and ERR171282.contigs.RAST.CDS.206 and ERR171282.contigs.RAST.CDS.1149 and ERR171282.contigs.RAST.CDS.1142 and ERR171282.contigs.RAST.CDS.225 and ERR171282.contigs.RAST.CDS.2044 and ERR171282.contigs.RAST.CDS.701 and ERR171282.contigs.RAST.CDS.1412 and ERR171282.contigs.RAST.CDS.1907 and unknown gene and ERR171282.contigs.RAST.CDS.2163 and ERR171282.contigs.RAST.CDS.699 and ERR171282.contigs.RAST.CDS.2161 and ERR171282.contigs.RAST.CDS.1150 and ERR171282.contigs.RAST.CDS.1158 and ERR171282.contigs.RAST.CDS.2162 and ERR171282.contigs.RAST.CDS.2156

4. RNA transcription
   → RNA transcription  (cytosol)
   Genes: ERR171282.contigs.RAST.CDS.2747 and ERR171282.contigs.RAST.CDS.2737 and unknown gene and ERR171282.contigs.RAST.CDS.1160 and ERR171282.contigs.RAST.CDS.2158 and ERR171282.contigs.RAST.CDS.2342 and unknown genes and ERR171282.contigs.RAST.CDS.2159 and ERR171282.contigs.RAST.CDS.1898 and ERR171282.contigs.RAST.CDS.1559 and ERR171282.contigs.RAST.CDS.872

Boundary reactions, cytosol, leaves the system: 4-Hydroxy-benzyl alcohol; 5-deoxyribose; Hydroquinone; Biotin.

Boundary reactions, cytosol, both ways: 4,5-dihydroxy-2,3-pentanedione; Produced biomass; Peptidoglycan polymer (n-1 subunits).

Boundary reactions, extracellular space, both ways: meso-2,6-Diaminoheptanedioate; L-cysteate(1-); Acetate; N-acetyl-D-glucosamine; Adenosylcobalamin; L-alanine; L-alanyl-L-aspartate; L-alanyl-L-glutamine; L-alanyl-L-glutamate; L-alanylglycine; L-alanyl-L-histidine; L-alanyl-L-leucine; L-alanyl-L-threonine; L-arabinose; Arabinotriose; Arbutin; Biotin; Butyrate; butanesulfonate; calcium(2+); Cob(I)alamin; Cob(II)alamin; Cadmium; L-cysteinylglycine; Citrate; Chloride; Carbon dioxide; Co2+; Cu2+; 2-deoxyadenosine; Dextrin; 2-deoxy-D-ribose; ethanesulfonate; Fe2+; Fe3+; Folate; Formate; D-Fructose; galactitol; D-Glucosamine; D-glucose; L-glutamine; L-glutamate; Glycyl-L-asparagine; Glycyl-L-aspartate; Gly-Cys; Glycyl-L-glutamine; Glycyl-L-glutamate; Glycylleucine; Glycyl-L-methionine; Glycylphenylalanine; Glycylproline; Glycyl-L-tyrosine; proton; Water; hexanesulfonate; Hg2+; Hypoxanthine; L-isoleucine; Isethionic acid; potassium; D-lactate; L-lactate; L-leucine; linoleate; gamma-linolenate; Maltose; Maltohexaose; maltotriose; D-Mannose; Melibiose; D-Methionine; L-methionine; L-methionyl-L-alanine; L-methionine-R-sulfoxide; L-Methionine Sulfoxide; magnesium; Mn2+; D-Mannitol; 3-(n-Morpholino)Propanesulfonic Acid; Menaquinone 7; methanesulfonate; Sodium; Ammonium; O2; Lead; L-phenylalanine; Protoheme; hydrogenphosphate; (R)-Pantothenate; Diphosphate; D-ribose; Riboflavin; Salicin; D-glucitol; Siroheme; sulfate; Spermidine; Succinate; Sucrose; sulfoacetate; Taurine; Thiamin; Trehalose; L-tyrosine; uracil; L-valine; Xanthine; Zinc.